# Metabolic pathways - Enterococcus sp. CR-Ec1 (part 1 of 2)
KEGG pathway eni01100
Organism: Enterococcus sp. CR-Ec1 (Prokaryotes > Bacteria > Bacilli > Enterococcus)
Projected from a reference pathway through KEGG orthologs, so not all of it need apply to this organism.
Only part of this genome's gene assignments is listed here.
Class: Pathway map

## Fatty acid biosynthesis, elongation (module M00083, complete in this genome)
1. Acetyl-[acyl-carrier protein] + Malonyl-[acyl-carrier protein] <=> Acetoacetyl-[acp]. Acetyl-[acyl-carrier protein] + Malonyl-[acyl-carrier protein] <=> Acetoacetyl-[acp] + CO2 + Acyl-carrier protein (R04355, EC 2.3.1.179). Catalysed by 3-oxoacyl-[acyl-carrier-protein] synthase II: fabF (CXM95_10280).
2. Acetoacetyl-[acp] <=> (3R)-3-Hydroxybutanoyl-[acyl-carrier protein]. Reaction R04533.
3. (3R)-3-Hydroxybutanoyl-[acyl-carrier protein] <=> But-2-enoyl-[acyl-carrier protein]. (3R)-3-Hydroxybutanoyl-[acyl-carrier protein] <=> But-2-enoyl-[acyl-carrier protein] + H2O (R04428, EC 4.2.1.59). Catalysed by 3-hydroxyacyl-[acyl-carrier-protein] dehydratase: fabZ (CXM95_08255), fabZ (CXM95_10270).
4. But-2-enoyl-[acyl-carrier protein] <=> Butyryl-[acp]. Reaction R04429 or R04430.
5. Butyryl-[acp] + Malonyl-[acyl-carrier protein] <=> 3-Oxohexanoyl-[acp]. Butyryl-[acp] + Malonyl-[acyl-carrier protein] <=> 3-Oxohexanoyl-[acp] + CO2 + Acyl-carrier protein (R04952, EC 2.3.1.179). Catalysed by 3-oxoacyl-[acyl-carrier-protein] synthase II: fabF.
6. 3-Oxohexanoyl-[acp] <=> (3R)-3-Hydroxyhexanoyl-[acyl-carrier protein]. Reaction R04953.
7. (3R)-3-Hydroxyhexanoyl-[acyl-carrier protein] <=> trans-Hex-2-enoyl-[acp]. (3R)-3-Hydroxyhexanoyl-[acyl-carrier protein] <=> trans-Hex-2-enoyl-[acp] + H2O (R04954, EC 4.2.1.59). Catalysed by 3-hydroxyacyl-[acyl-carrier-protein] dehydratase: fabZ.
8. trans-Hex-2-enoyl-[acp] <=> Hexanoyl-[acp]. Reaction R04955 or R04956.
9. Hexanoyl-[acp] + Malonyl-[acyl-carrier protein] <=> 3-Oxooctanoyl-[acp]. Hexanoyl-[acp] + Malonyl-[acyl-carrier protein] <=> 3-Oxooctanoyl-[acp] + CO2 + Acyl-carrier protein (R04957, EC 2.3.1.179). Catalysed by 3-oxoacyl-[acyl-carrier-protein] synthase II: fabF.
10. 3-Oxooctanoyl-[acp] <=> (3R)-3-Hydroxyoctanoyl-[acyl-carrier protein]. Reaction R04536.
11. (3R)-3-Hydroxyoctanoyl-[acyl-carrier protein] <=> trans-Oct-2-enoyl-[acp]. (3R)-3-Hydroxyoctanoyl-[acyl-carrier protein] <=> trans-Oct-2-enoyl-[acp] + H2O (R04537, EC 4.2.1.59). Catalysed by 3-hydroxyacyl-[acyl-carrier-protein] dehydratase: fabZ.
12. trans-Oct-2-enoyl-[acp] <=> Octanoyl-[acp]. Reaction R04958 or R04959.
13. Octanoyl-[acp] + Malonyl-[acyl-carrier protein] <=> 3-Oxodecanoyl-[acp]. Octanoyl-[acp] + Malonyl-[acyl-carrier protein] <=> 3-Oxodecanoyl-[acp] + CO2 + Acyl-carrier protein (R04960, EC 2.3.1.179). Catalysed by 3-oxoacyl-[acyl-carrier-protein] synthase II: fabF.
14. 3-Oxodecanoyl-[acp] <=> (3R)-3-Hydroxydecanoyl-[acyl-carrier protein]. Reaction R04534.
15. (3R)-3-Hydroxydecanoyl-[acyl-carrier protein] <=> trans-Dec-2-enoyl-[acp]. (3R)-3-Hydroxydecanoyl-[acyl-carrier protein] <=> trans-Dec-2-enoyl-[acp] + H2O (R04535, EC 4.2.1.59). Catalysed by 3-hydroxyacyl-[acyl-carrier-protein] dehydratase: fabZ.
16. trans-Dec-2-enoyl-[acp] <=> Decanoyl-[acp]. Reaction R04961 or R04962.
17. Decanoyl-[acp] + Malonyl-[acyl-carrier protein] <=> 3-Oxododecanoyl-[acp]. Decanoyl-[acp] + Malonyl-[acyl-carrier protein] <=> 3-Oxododecanoyl-[acp] + CO2 + Acyl-carrier protein (R04963, EC 2.3.1.179). Catalysed by 3-oxoacyl-[acyl-carrier-protein] synthase II: fabF.
18. 3-Oxododecanoyl-[acp] <=> (3R)-3-Hydroxydodecanoyl-[acyl-carrier protein]. Reaction R04964.
19. (3R)-3-Hydroxydodecanoyl-[acyl-carrier protein] <=> trans-Dodec-2-enoyl-[acp]. (3R)-3-Hydroxydodecanoyl-[acyl-carrier protein] <=> trans-Dodec-2-enoyl-[acp] + H2O (R04965, EC 4.2.1.59). Catalysed by 3-hydroxyacyl-[acyl-carrier-protein] dehydratase: fabZ.
20. trans-Dodec-2-enoyl-[acp] <=> Dodecanoyl-[acyl-carrier protein]. Reaction R04724 or R04725.
21. Dodecanoyl-[acyl-carrier protein] + Malonyl-[acyl-carrier protein] <=> 3-Oxotetradecanoyl-[acp]. Dodecanoyl-[acyl-carrier protein] + Malonyl-[acyl-carrier protein] <=> 3-Oxotetradecanoyl-[acp] + CO2 + Acyl-carrier protein (R04726, EC 2.3.1.179). Catalysed by 3-oxoacyl-[acyl-carrier-protein] synthase II: fabF.
22. 3-Oxotetradecanoyl-[acp] <=> (3R)-3-Hydroxytetradecanoyl-[acyl-carrier protein]. Reaction R04566.
23. (3R)-3-Hydroxytetradecanoyl-[acyl-carrier protein] <=> trans-Tetradec-2-enoyl-[acp]. (3R)-3-Hydroxytetradecanoyl-[acyl-carrier protein] <=> trans-Tetradec-2-enoyl-[acp] + H2O (R04568, EC 4.2.1.59). Catalysed by 3-hydroxyacyl-[acyl-carrier-protein] dehydratase: fabZ.
24. trans-Tetradec-2-enoyl-[acp] <=> Tetradecanoyl-[acp]. Reaction R04966 or R04967.
25. Tetradecanoyl-[acp] + Malonyl-[acyl-carrier protein] <=> 3-Oxohexadecanoyl-[acp]. Tetradecanoyl-[acp] + Malonyl-[acyl-carrier protein] <=> 3-Oxohexadecanoyl-[acp] + CO2 + Acyl-carrier protein (R04968, EC 2.3.1.179). Catalysed by 3-oxoacyl-[acyl-carrier-protein] synthase II: fabF.
26. 3-Oxohexadecanoyl-[acp] <=> (3R)-3-Hydroxypalmitoyl-[acyl-carrier protein]. Reaction R04543.
27. (3R)-3-Hydroxypalmitoyl-[acyl-carrier protein] <=> trans-Hexadec-2-enoyl-[acp]. (3R)-3-Hydroxypalmitoyl-[acyl-carrier protein] <=> trans-Hexadec-2-enoyl-[acp] + H2O (R04544, EC 4.2.1.59). Catalysed by 3-hydroxyacyl-[acyl-carrier-protein] dehydratase: fabZ.
28. trans-Hexadec-2-enoyl-[acp] <=> Hexadecanoyl-[acp]. Reaction R04969 or R04970.

## Glycolysis, core module involving three-carbon compounds (module M00002, complete in this genome)
1. Glycerone phosphate <=> D-Glyceraldehyde 3-phosphate. Reaction R01015.
2. D-Glyceraldehyde 3-phosphate <=> 3-Phospho-D-glyceroyl phosphate. D-Glyceraldehyde 3-phosphate + Orthophosphate + NAD+ <=> 3-Phospho-D-glyceroyl phosphate + NADH + H+ (R01061, EC 1.2.1.12). Catalysed by glyceraldehyde 3-phosphate dehydrogenase (phosphorylating): gap (CXM95_08615), gap (CXM95_13440).
3. 3-Phospho-D-glyceroyl phosphate <=> 3-Phospho-D-glycerate. ATP + 3-Phospho-D-glycerate <=> ADP + 3-Phospho-D-glyceroyl phosphate (R01512, EC 2.7.2.3). Catalysed by phosphoglycerate kinase: pgk (CXM95_13435).
4. 3-Phospho-D-glycerate <=> 2-Phospho-D-glycerate. Reaction R01518.
5. 2-Phospho-D-glycerate <=> Phosphoenolpyruvate. 2-Phospho-D-glycerate <=> Phosphoenolpyruvate + H2O (R00658, EC 4.2.1.11). Catalysed by enolase 1/2/3: CXM95_13425.
6. Phosphoenolpyruvate <=> Pyruvate. ATP + Pyruvate <=> ADP + Phosphoenolpyruvate (R00200, EC 2.7.1.40). Catalysed by pyruvate kinase: pyk (CXM95_05295).

## Pyruvate oxidation, pyruvate => acetyl-CoA (module M00307, complete in this genome)
1. Pyruvate + Thiamin diphosphate => 2-(alpha-Hydroxyethyl)thiamine diphosphate. Pyruvate + Thiamin diphosphate <=> 2-(alpha-Hydroxyethyl)thiamine diphosphate + CO2 (R00014, EC 1.2.4.1, 2.2.1.6). Catalysed by pyruvate dehydrogenase E1 component subunit alpha: pdhA (CXM95_07470); acetolactate synthase I/II/III large subunit: ilvB (CXM95_05665).
2. 2-(alpha-Hydroxyethyl)thiamine diphosphate + Enzyme N6-(lipoyl)lysine <=> [Dihydrolipoyllysine-residue acetyltransferase] S-acetyldihydrolipoyllysine + Thiamin diphosphate (R03270, EC 1.2.4.1). Catalysed by pyruvate dehydrogenase E1 component subunit alpha: pdhA.
3. [Dihydrolipoyllysine-residue acetyltransferase] S-acetyldihydrolipoyllysine => Acetyl-CoA + Enzyme N6-(dihydrolipoyl)lysine. Acetyl-CoA + Enzyme N6-(dihydrolipoyl)lysine <=> CoA + [Dihydrolipoyllysine-residue acetyltransferase] S-acetyldihydrolipoyllysine (R02569, EC 2.3.1.12). Catalysed by pyruvate dehydrogenase E2 component (dihydrolipoyllysine-residue acetyltransferase): CXM95_07480.
* Alternative to steps 1-3: Pyruvate <=> Acetyl-CoA. Pyruvate + CoA + NAD+ <=> Acetyl-CoA + CO2 + NADH + H+ (R00209, EC 1.2.1.104). Catalysed by pyruvate dehydrogenase E1 component subunit alpha: pdhA; dihydrolipoyl dehydrogenase: lpdA (CXM95_07485); pyruvate dehydrogenase E2 component (dihydrolipoyllysine-residue acetyltransferase): CXM95_07480. Alternatively: 2 Reduced ferredoxin + Acetyl-CoA + CO2 + 2 H+ <=> 2 Oxidized ferredoxin + Pyruvate + CoA (R01196, EC 1.2.7.1). Catalysed by pyruvate-ferredoxin/flavodoxin oxidoreductase: nifJ (CXM95_09680). Alternatively: Pyruvate + CoA + Oxidized flavodoxin <=> Acetyl-CoA + CO2 + Reduced flavodoxin (R10866, EC 1.2.8.1). Catalysed by pyruvate-ferredoxin/flavodoxin oxidoreductase: nifJ.
4. Enzyme N6-(dihydrolipoyl)lysine <=> Enzyme N6-(lipoyl)lysine. Enzyme N6-(dihydrolipoyl)lysine + NAD+ <=> Enzyme N6-(lipoyl)lysine + NADH + H+ (R07618, EC 1.8.1.4). Catalysed by dihydrolipoyl dehydrogenase: lpdA.

## UDP-MurNAc biosynthesis, Fru-6P => UDP-MurNAc (module M00995, complete in this genome)
1. D-Fructose 6-phosphate <=> D-Glucosamine 6-phosphate. L-Glutamine + D-Fructose 6-phosphate <=> L-Glutamate + D-Glucosamine 6-phosphate (R00768, EC 2.6.1.16). Catalysed by glutamine---fructose-6-phosphate transaminase (isomerizing): glmS (CXM95_09660).
2. D-Glucosamine 6-phosphate <=> alpha-D-Glucosamine 1-phosphate. Reaction R02060.
3. alpha-D-Glucosamine 1-phosphate <=> N-Acetyl-alpha-D-glucosamine 1-phosphate. Reaction R05332.
4. N-Acetyl-alpha-D-glucosamine 1-phosphate <=> UDP-N-acetyl-alpha-D-glucosamine. Reaction R00416.
5. UDP-N-acetyl-alpha-D-glucosamine <=> UDP-N-acetyl-3-(1-carboxyvinyl)-D-glucosamine. Phosphoenolpyruvate + UDP-N-acetyl-alpha-D-glucosamine <=> UDP-N-acetyl-3-(1-carboxyvinyl)-D-glucosamine + Orthophosphate (R00660, EC 2.5.1.7). Catalysed by UDP-N-acetylglucosamine 1-carboxyvinyltransferase: CXM95_14790.
6. UDP-N-acetyl-3-(1-carboxyvinyl)-D-glucosamine <=> UDP-N-acetylmuramate. UDP-N-acetylmuramate + NAD+ <=> UDP-N-acetyl-3-(1-carboxyvinyl)-D-glucosamine + NADH + H+ (R03191, EC 1.3.1.98). Catalysed by UDP-N-acetylmuramate dehydrogenase: CXM95_14190. Alternatively: UDP-N-acetylmuramate + NADP+ <=> UDP-N-acetyl-3-(1-carboxyvinyl)-D-glucosamine + NADPH + H+ (R03192, EC 1.3.1.98). Catalysed by UDP-N-acetylmuramate dehydrogenase: CXM95_14190.

## Citrate cycle, first carbon oxidation, oxaloacetate => 2-oxoglutarate (module M00010, complete in this genome)
1. Oxaloacetate + Acetyl-CoA <=> Citrate. Reaction R00351.
2. Citrate <=> Isocitrate. Citrate <=> cis-Aconitate + H2O (R01325, EC 4.2.1.3). Catalysed by aconitate hydratase A / 2-methylisocitrate dehydratase: acnA (CXM95_01655). Then: Isocitrate <=> cis-Aconitate + H2O (R01900, EC 4.2.1.3). Catalysed by aconitate hydratase A / 2-methylisocitrate dehydratase: acnA. Alternatively: Citrate <=> Isocitrate (R01324, EC 4.2.1.3). Catalysed by aconitate hydratase A / 2-methylisocitrate dehydratase: acnA.
3. Isocitrate <=> 2-Oxoglutarate. Reaction R01899 then R00268 or R00267 or R00709.

## Leucine biosynthesis, 2-oxoisovalerate => 2-oxoisocaproate (module M00432, complete in this genome)
1. 3-Methyl-2-oxobutanoic acid + Acetyl-CoA <=> alpha-Isopropylmalate. Reaction R01213.
2. alpha-Isopropylmalate => (2R,3S)-3-Isopropylmalate. alpha-Isopropylmalate <=> 2-Isopropylmaleate + H2O (R03968, EC 4.2.1.33). Catalysed by 3-isopropylmalate/(R)-2-methylmalate dehydratase large subunit: leuC (CXM95_10965); 3-isopropylmalate/(R)-2-methylmalate dehydratase small subunit: leuD (CXM95_10960). Then: (2R,3S)-3-Isopropylmalate <=> 2-Isopropylmaleate + H2O (R04001, EC 4.2.1.33). Catalysed by 3-isopropylmalate/(R)-2-methylmalate dehydratase large subunit: leuC; 3-isopropylmalate/(R)-2-methylmalate dehydratase small subunit: leuD.
3. (2R,3S)-3-Isopropylmalate <=> 4-Methyl-2-oxopentanoate. (2R,3S)-3-Isopropylmalate + NAD+ <=> (2S)-2-Isopropyl-3-oxosuccinate + NADH + H+ (R04426, EC 1.1.1.85). Catalysed by 3-isopropylmalate dehydrogenase: leuB (CXM95_10970). Then: 4-Methyl-2-oxopentanoate + CO2 <=> (2S)-2-Isopropyl-3-oxosuccinate (R01652). Non-enzymatic.

## Cysteine biosynthesis, serine => cysteine (module M00021, complete in this genome)
1. L-Serine <=> O-Acetyl-L-serine. L-Serine + Acetyl-CoA <=> O-Acetyl-L-serine + CoA (R00586, EC 2.3.1.30). Catalysed by serine O-acetyltransferase: cysE (CXM95_00125).
2. O-Acetyl-L-serine + Hydrogen sulfide <=> L-Cysteine. O-Acetyl-L-serine + Hydrogen sulfide <=> L-Cysteine + Acetate (R00897, EC 2.5.1.47). Catalysed by cysteine synthase: cysK (CXM95_08680).

## Galactose degradation, Leloir pathway, galactose => alpha-D-glucose-1P (module M00632, complete in this genome)
1. D-Galactose <=> alpha-D-Galactose. Reaction R10619.
2. alpha-D-Galactose <=> alpha-D-Galactose 1-phosphate. Reaction R01092.
3. alpha-D-Galactose 1-phosphate + UDP-glucose <=> UDP-alpha-D-galactose + D-Glucose 1-phosphate. UDP-glucose + alpha-D-Galactose 1-phosphate <=> D-Glucose 1-phosphate + UDP-alpha-D-galactose (R00955, EC 2.7.7.12). Catalysed by UDPglucose--hexose-1-phosphate uridylyltransferase: galT (CXM95_05820).
4. UDP-alpha-D-galactose <=> UDP-glucose. UDP-glucose <=> UDP-alpha-D-galactose (R00291, EC 5.1.3.2). Catalysed by UDP-glucose 4-epimerase: galE (CXM95_05815).

## Histidine biosynthesis, PRPP => histidine (module M00026, partly present)
1. 5-Phospho-alpha-D-ribose 1-diphosphate <=> 1-(5-Phospho-D-ribosyl)-ATP. Reaction R01071.
2. 1-(5-Phospho-D-ribosyl)-ATP <=> Phosphoribosyl-AMP. 1-(5-Phospho-D-ribosyl)-ATP + H2O <=> Phosphoribosyl-AMP + Diphosphate (R04035, EC 3.6.1.31). Catalysed by phosphoribosyl-AMP cyclohydrolase / phosphoribosyl-ATP pyrophosphohydrolase: CXM95_03805.
3. Phosphoribosyl-AMP <=> 5-(5-Phospho-D-ribosylaminoformimino)-1-(5-phosphoribosyl)-imidazole-4-carboxamide. Phosphoribosyl-AMP + H2O <=> 5-(5-Phospho-D-ribosylaminoformimino)-1-(5-phosphoribosyl)-imidazole-4-carboxamide (R04037, EC 3.5.4.19). Catalysed by phosphoribosyl-AMP cyclohydrolase / phosphoribosyl-ATP pyrophosphohydrolase: CXM95_03805.
4. 5-(5-Phospho-D-ribosylaminoformimino)-1-(5-phosphoribosyl)-imidazole-4-carboxamide <=> N-(5'-Phospho-D-1'-ribulosylformimino)-5-amino-1-(5''-phospho-D-ribosyl)-4-imidazolecarboxamide (R04640, EC 5.3.1.16). Catalysed by phosphoribosylformimino-5-aminoimidazole carboxamide ribotide isomerase: hisA (CXM95_03795).
5. N-(5'-Phospho-D-1'-ribulosylformimino)-5-amino-1-(5''-phospho-D-ribosyl)-4-imidazolecarboxamide <=> D-erythro-1-(Imidazol-4-yl)glycerol 3-phosphate. N-(5'-Phospho-D-1'-ribulosylformimino)-5-amino-1-(5''-phospho-D-ribosyl)-4-imidazolecarboxamide + L-Glutamine <=> D-erythro-1-(Imidazol-4-yl)glycerol 3-phosphate + 1-(5'-Phosphoribosyl)-5-amino-4-imidazolecarboxamide + L-Glutamate (R04558, EC 4.3.2.10). Catalysed by imidazole glycerol-phosphate synthase subunit HisH: hisH (CXM95_03790).
6. D-erythro-1-(Imidazol-4-yl)glycerol 3-phosphate <=> 3-(Imidazol-4-yl)-2-oxopropyl phosphate. Reaction R03457.
7. 3-(Imidazol-4-yl)-2-oxopropyl phosphate <=> L-Histidinol phosphate. Reaction R03243.
8. L-Histidinol phosphate <=> L-Histidinol. L-Histidinol phosphate + H2O <=> L-Histidinol + Orthophosphate (R03013, EC 3.1.3.15). Catalysed by histidinol-phosphatase (PHP family): CXM95_13835, CXM95_15010.
9. L-Histidinol <=> L-Histidinal. L-Histidinol + NAD+ <=> L-Histidinal + NADH + H+ (R03012, EC 1.1.1.23). Catalysed by histidinol dehydrogenase: hisD (CXM95_03775).
10. L-Histidinal <=> L-Histidine. L-Histidinal + H2O + NAD+ <=> L-Histidine + NADH + H+ (R01163, EC 1.1.1.23). Catalysed by histidinol dehydrogenase: hisD.

## Pentose phosphate pathway (Pentose phosphate cycle) (module M00004, partly present)
1. beta-D-Glucose 6-phosphate <=> D-Glucono-1,5-lactone 6-phosphate. Reaction R02736 or R10907.
2. D-Glucono-1,5-lactone 6-phosphate <=> 6-Phospho-D-gluconate. Reaction R02035.
3. 6-Phospho-D-gluconate <=> D-Ribulose 5-phosphate. 6-Phospho-D-gluconate + NADP+ <=> D-Ribulose 5-phosphate + CO2 + NADPH + H+ (R01528, EC 1.1.1.44). Catalysed by 6-phosphogluconate dehydrogenase: CXM95_05310. Alternatively: 6-Phospho-D-gluconate + NAD+ <=> D-Ribulose 5-phosphate + CO2 + NADH + H+ (R10221, EC 1.1.1.343). Catalysed by 6-phosphogluconate dehydrogenase: CXM95_05310.
4. D-Ribulose 5-phosphate <=> D-Xylulose 5-phosphate. Reaction R01529.
5. From the product of step 3: D-Ribulose 5-phosphate <=> D-Ribose 5-phosphate. D-Ribose 5-phosphate <=> D-Ribulose 5-phosphate (R01056, EC 5.3.1.6). Catalysed by ribose 5-phosphate isomerase A: CXM95_01275; ribose 5-phosphate isomerase B: rpiB (CXM95_01050).
6. D-Ribose 5-phosphate + D-Xylulose 5-phosphate <=> Sedoheptulose 7-phosphate + D-Glyceraldehyde 3-phosphate. Sedoheptulose 7-phosphate + D-Glyceraldehyde 3-phosphate <=> D-Ribose 5-phosphate + D-Xylulose 5-phosphate (R01641, EC 2.2.1.1). Catalysed by transketolase: CXM95_02905.
7. Sedoheptulose 7-phosphate + D-Glyceraldehyde 3-phosphate <=> D-Erythrose 4-phosphate + D-Fructose 6-phosphate. Reaction R08575.
8. D-Erythrose 4-phosphate + D-Xylulose 5-phosphate <=> D-Fructose 6-phosphate + D-Glyceraldehyde 3-phosphate. D-Fructose 6-phosphate + D-Glyceraldehyde 3-phosphate <=> D-Erythrose 4-phosphate + D-Xylulose 5-phosphate (R01067, EC 2.2.1.1). Catalysed by transketolase: CXM95_02905.
9. D-Fructose 6-phosphate <=> alpha-D-Glucose 6-phosphate. Reaction R13199.
10. alpha-D-Glucose 6-phosphate <=> beta-D-Glucose 6-phosphate. Reaction R02739.

## Ornithine-ammonia cycle (module M00978, partly present)
1. Ammonia <=> L-Glutamine. ATP + L-Glutamate + Ammonia <=> ADP + Orthophosphate + L-Glutamine (R00253, EC 6.3.1.2). Catalysed by glutamine synthetase: glnA (CXM95_03590).
2. L-Glutamine <=> Carbamoyl phosphate. 2 ATP + L-Glutamine + HCO3- + H2O <=> 2 ADP + Orthophosphate + L-Glutamate + Carbamoyl phosphate (R00575, EC 6.3.5.5). Catalysed by carbamoyl-phosphate synthase small subunit: CXM95_08900.
3. Carbamoyl phosphate <=> L-Citrulline. Carbamoyl phosphate + L-Ornithine <=> Orthophosphate + L-Citrulline (R01398, EC 2.1.3.3). Catalysed by ornithine carbamoyltransferase: argF (CXM95_05850), argF (CXM95_16780).
4. L-Citrulline <=> N-(L-Arginino)succinate. Reaction R01954.
5. N-(L-Arginino)succinate <=> L-Arginine. N-(L-Arginino)succinate <=> Fumarate + L-Arginine (R01086, EC 4.3.2.1). Catalysed by argininosuccinate lyase: argH (CXM95_17825).
6. L-Arginine <=> CO2 + Ammonia. Reaction R13308.

## GABA (gamma-Aminobutyrate) shunt (module M00027, partly present)
1. L-Glutamate <=> 4-Aminobutanoate. L-Glutamate <=> 4-Aminobutanoate + CO2 (R00261, EC 4.1.1.15). Catalysed by glutamate decarboxylase: CXM95_17060.
2. 4-Aminobutanoate <=> Succinate semialdehyde. Reaction R01648 or R10178.
3. Succinate semialdehyde <=> Succinate. Succinate semialdehyde + NAD+ + H2O <=> Succinate + NADH + H+ (R00713, EC 1.2.1.16). Catalysed by succinate-semialdehyde dehydrogenase / glutarate-semialdehyde dehydrogenase: gabD (CXM95_08160). Alternatively: Succinate semialdehyde + NADP+ + H2O <=> Succinate + NADPH + H+ (R00714, EC 1.2.1.16, 1.2.1.79). Catalysed by succinate-semialdehyde dehydrogenase / glutarate-semialdehyde dehydrogenase: gabD.

## Isoleucine biosynthesis, pyruvate => 2-oxobutanoate (module M00535, partly present)
1. Pyruvate <=> (R)-2-Methylmalate. Reaction R07399.
2. (R)-2-Methylmalate <=> 2-Methylmaleate. (R)-2-Methylmalate <=> 2-Methylmaleate + H2O (R03896, EC 4.2.1.35). Catalysed by 3-isopropylmalate/(R)-2-methylmalate dehydratase large subunit: leuC; 3-isopropylmalate/(R)-2-methylmalate dehydratase small subunit: leuD.
3. 2-Methylmaleate <=> D-erythro-3-Methylmalate. 2-Methylmaleate + H2O <=> D-erythro-3-Methylmalate (R03898, EC 4.2.1.35). Catalysed by 3-isopropylmalate/(R)-2-methylmalate dehydratase large subunit: leuC; 3-isopropylmalate/(R)-2-methylmalate dehydratase small subunit: leuD.
4. D-erythro-3-Methylmalate <=> 2-Oxobutanoate. 2-Oxobutanoate + CO2 + NADH + H+ <=> D-erythro-3-Methylmalate + NAD+ (R00994, EC 1.1.1.85). Catalysed by 3-isopropylmalate dehydrogenase: leuB.

## C1-unit interconversion, prokaryotes (module M00140, partly present)
1. Tetrahydrofolate <=> 5,10-Methylenetetrahydrofolate. 5,10-Methylenetetrahydrofolate + Glycine + H2O <=> Tetrahydrofolate + L-Serine (R00945, EC 2.1.2.1). Catalysed by glycine hydroxymethyltransferase: glyA (CXM95_15960).
2. 5,10-Methylenetetrahydrofolate <=> 5,10-Methenyltetrahydrofolate. Reaction R01220.
3. 5,10-Methenyltetrahydrofolate <=> 10-Formyltetrahydrofolate. Reaction R01655.
4. 10-Formyltetrahydrofolate <=> Tetrahydrofolate. Tetrahydrofolate + Formate + ATP <=> ADP + Orthophosphate + 10-Formyltetrahydrofolate (R00943, EC 6.3.4.3). Catalysed by formate--tetrahydrofolate ligase: CXM95_08855.

## Guanine ribonucleotide degradation, GMP => Urate (module M00959, partly present)
1. GMP <=> Guanosine. Reaction R01227.
2. Guanosine <=> Guanine. Guanosine + Orthophosphate <=> Guanine + alpha-D-Ribose 1-phosphate (R02147, EC 2.4.2.1). Catalysed by purine-nucleoside phosphorylase: deoD (CXM95_01250).
3. Guanine <=> Xanthine. Guanine + H2O <=> Xanthine + Ammonia (R01676, EC 3.5.4.3). Catalysed by guanine deaminase: guaD (CXM95_14415).
4. Xanthine <=> Urate. Reaction R02103 or R02107.

## Further reactions
* Acetyl-CoA <=> Malonyl-CoA. ATP + Acetyl-CoA + HCO3- <=> ADP + Orthophosphate + Malonyl-CoA (R00742, EC 6.4.1.2). Catalysed by acetyl-CoA carboxylase, biotin carboxylase subunit: accC (CXM95_10265); acetyl-CoA carboxylase carboxyl transferase subunit beta: CXM95_10260; acetyl-CoA carboxylase biotin carboxyl carrier protein: accB (CXM95_10275).
* trans,trans-Farnesyl diphosphate <=> Presqualene diphosphate. 2 trans,trans-Farnesyl diphosphate <=> Diphosphate + Presqualene diphosphate (R00702, EC 2.5.1.96). Catalysed by 4,4'-diapophytoene synthase: CXM95_11150.
* Malonyl-CoA + Acyl-carrier protein <=> Malonyl-[acyl-carrier protein]. Malonyl-CoA + Acyl-carrier protein <=> CoA + Malonyl-[acyl-carrier protein] (R01626, EC 2.3.1.39). Catalysed by [acyl-carrier-protein] S-malonyltransferase: fabD (CXM95_10290).
* Catechol <=> 2-Hydroxymuconate semialdehyde. Catechol + Oxygen <=> 2-Hydroxymuconate semialdehyde (R00816, EC 1.13.11.2). Catalysed by catechol 2,3-dioxygenase: CXM95_02060.
* 4-Methylcatechol <=> 2-Hydroxy-5-methyl-cis,cis-muconic semialdehyde. 4-Methylcatechol + Oxygen <=> 2-Hydroxy-5-methyl-cis,cis-muconic semialdehyde (R05295, EC 1.13.11.2). Catalysed by catechol 2,3-dioxygenase: CXM95_02060.
* Pyruvate <=> Phosphoenolpyruvate. ATP + Pyruvate + Orthophosphate <=> AMP + Phosphoenolpyruvate + Diphosphate (R00206, EC 2.7.9.1). Catalysed by pyruvate, orthophosphate dikinase: CXM95_00485.
* 5'-Methylthioadenosine <=> 5-Methylthio-D-ribose. 5'-Methylthioadenosine + H2O <=> Adenine + 5-Methylthio-D-ribose (R01401, EC 3.2.2.9). Catalysed by adenosylhomocysteine nucleosidase: CXM95_16115.
* 5-Phosphoribosylamine <=> 5'-Phosphoribosylglycinamide. ATP + 5-Phosphoribosylamine + Glycine <=> ADP + Orthophosphate + 5'-Phosphoribosylglycinamide (R04144, EC 6.3.4.13). Catalysed by phosphoribosylamine---glycine ligase: CXM95_07440.
* 5'-Phosphoribosyl-N-formylglycinamide <=> 2-(Formamido)-N1-(5'-phosphoribosyl)acetamidine. ATP + 5'-Phosphoribosyl-N-formylglycinamide + L-Glutamine + H2O <=> ADP + Orthophosphate + 2-(Formamido)-N1-(5'-phosphoribosyl)acetamidine + L-Glutamate (R04463, EC 6.3.5.3). Catalysed by phosphoribosylformylglycinamidine synthase subunit PurL: CXM95_07415.
* 5-Carboxyamino-1-(5-phospho-D-ribosyl)imidazole <=> 1-(5-Phospho-D-ribosyl)-5-amino-4-imidazolecarboxylate (R07405, EC 5.4.99.18). Catalysed by 5-(carboxyamino)imidazole ribonucleotide mutase: purE (CXM95_07370).
* 1-(5'-Phosphoribosyl)-5-amino-4-imidazolecarboxamide <=> 1-(5'-Phosphoribosyl)-5-formamido-4-imidazolecarboxamide. 10-Formyltetrahydrofolate + 1-(5'-Phosphoribosyl)-5-amino-4-imidazolecarboxamide <=> Tetrahydrofolate + 1-(5'-Phosphoribosyl)-5-formamido-4-imidazolecarboxamide (R04560, EC 2.1.2.3). Catalysed by phosphoribosylaminoimidazolecarboxamide formyltransferase / IMP cyclohydrolase: purH (CXM95_07435).
* 1-(5'-Phosphoribosyl)-5-formamido-4-imidazolecarboxamide <=> IMP. IMP + H2O <=> 1-(5'-Phosphoribosyl)-5-formamido-4-imidazolecarboxamide (R01127, EC 3.5.4.10). Catalysed by phosphoribosylaminoimidazolecarboxamide formyltransferase / IMP cyclohydrolase: purH.
* (R)-Mevalonate <=> (R)-5-Phosphomevalonate. ATP + (R)-Mevalonate <=> ADP + (R)-5-Phosphomevalonate (R02245, EC 2.7.1.36). Catalysed by mevalonate kinase: mvk (CXM95_15185).
* Pyruvate <=> (S)-2-Acetolactate. (S)-2-Acetolactate + CO2 <=> 2 Pyruvate (R00226, EC 2.2.1.6). Catalysed by acetolactate synthase I/II/III large subunit: ilvB.
* (R)-2,3-Dihydroxy-3-methylbutanoate <=> 3-Methyl-2-oxobutanoic acid. (R)-2,3-Dihydroxy-3-methylbutanoate <=> 3-Methyl-2-oxobutanoic acid + H2O (R04441, EC 4.2.1.9). Catalysed by dihydroxy-acid dehydratase: ilvD (CXM95_05660).
* 2-Oxobutanoate <=> (S)-2-Aceto-2-hydroxybutanoate. Pyruvate + 2-Oxobutanoate <=> (S)-2-Aceto-2-hydroxybutanoate + CO2 (R08648, EC 2.2.1.6). Catalysed by acetolactate synthase I/II/III large subunit: ilvB.
* (R)-2,3-Dihydroxy-3-methylpentanoate <=> (S)-3-Methyl-2-oxopentanoic acid. (R)-2,3-Dihydroxy-3-methylpentanoate <=> (S)-3-Methyl-2-oxopentanoic acid + H2O (R05070, EC 4.2.1.9). Catalysed by dihydroxy-acid dehydratase: ilvD.
* D-Fructose 6-phosphate <=> D-Fructose 1,6-bisphosphate. ATP + D-Fructose 6-phosphate <=> ADP + D-Fructose 1,6-bisphosphate (R00756, EC 2.7.1.11). Catalysed by 6-phosphofructokinase 1: pfkA (CXM95_05290).
* 5-Oxopentanoate <=> Glutarate. 5-Oxopentanoate + NAD+ + H2O <=> Glutarate + NADH + H+ (R02401, EC 1.2.1.20). Catalysed by succinate-semialdehyde dehydrogenase / glutarate-semialdehyde dehydrogenase: gabD.
* 2-Succinyl-5-enolpyruvyl-6-hydroxy-3-cyclohexene-1-carboxylate <=> (1R,6R)-6-Hydroxy-2-succinylcyclohexa-2,4-diene-1-carboxylate. 2-Succinyl-5-enolpyruvyl-6-hydroxy-3-cyclohexene-1-carboxylate <=> (1R,6R)-6-Hydroxy-2-succinylcyclohexa-2,4-diene-1-carboxylate + Pyruvate (R08166, EC 4.2.99.20). Catalysed by 2-succinyl-6-hydroxy-2,4-cyclohexadiene-1-carboxylate synthase: menH (CXM95_13650).
* (1R,6R)-6-Hydroxy-2-succinylcyclohexa-2,4-diene-1-carboxylate <=> 2-Succinylbenzoate. 2-Succinylbenzoate + H2O <=> (1R,6R)-6-Hydroxy-2-succinylcyclohexa-2,4-diene-1-carboxylate (R04031, EC 4.2.1.113). Catalysed by o-succinylbenzoate synthase: menC (CXM95_13645).
* 2-Succinylbenzoate <=> 2-Succinylbenzoyl-CoA. ATP + 2-Succinylbenzoate + CoA <=> AMP + Diphosphate + 2-Succinylbenzoyl-CoA (R04030, EC 6.2.1.26). Catalysed by o-succinylbenzoate---CoA ligase: menE (CXM95_13665).
* 2-Succinylbenzoyl-CoA <=> 1,4-Dihydroxy-2-naphthoyl-CoA. 2-Succinylbenzoyl-CoA <=> 1,4-Dihydroxy-2-naphthoyl-CoA + H2O (R07263, EC 4.1.3.36). Catalysed by naphthoate synthase: CXM95_13670.
* L-Glutamate <=> L-Glutamyl-tRNA(Glu). tRNA(Glu) + L-Glutamate + ATP <=> L-Glutamyl-tRNA(Glu) + Diphosphate + AMP (R05578, EC 6.1.1.24). Catalysed by nondiscriminating glutamyl-tRNA synthetase: CXM95_00120.
* Glycine <=> Ammonia. Glycine + Tetrahydrofolate + NAD+ <=> 5,10-Methylenetetrahydrofolate + Ammonia + CO2 + NADH + H+ (R01221, EC 1.4.1.27). Catalysed by dihydrolipoyl dehydrogenase: lpdA.
* Malonyl-[acp] methyl ester <=> 3-Ketoglutaryl-[acp] methyl ester. Malonyl-[acp] methyl ester + Malonyl-[acyl-carrier protein] <=> 3-Ketoglutaryl-[acp] methyl ester + CO2 + Acyl-carrier protein (R10115, EC 2.3.1.179). Catalysed by 3-oxoacyl-[acyl-carrier-protein] synthase II: fabF.
* 3-Hydroxyglutaryl-[acp] methyl ester <=> Enoylglutaryl-[acp] methyl ester. 3-Hydroxyglutaryl-[acp] methyl ester <=> Enoylglutaryl-[acp] methyl ester + H2O (R10117, EC 4.2.1.59). Catalysed by 3-hydroxyacyl-[acyl-carrier-protein] dehydratase: fabZ.
* Glutaryl-[acp] methyl ester <=> 3-Ketopimeloyl-[acp] methyl ester. Glutaryl-[acp] methyl ester + Malonyl-[acyl-carrier protein] <=> 3-Ketopimeloyl-[acp] methyl ester + CO2 + Acyl-carrier protein (R10119, EC 2.3.1.179). Catalysed by 3-oxoacyl-[acyl-carrier-protein] synthase II: fabF.
* 3-Hydroxypimeloyl-[acp] methyl ester <=> Enoylpimeloyl-[acp] methyl ester. 3-Hydroxypimeloyl-[acp] methyl ester <=> Enoylpimeloyl-[acp] methyl ester + H2O (R10121, EC 4.2.1.59). Catalysed by 3-hydroxyacyl-[acyl-carrier-protein] dehydratase: fabZ.
* Uridine <=> alpha-D-Ribose 1-phosphate. Uridine + Orthophosphate <=> Uracil + alpha-D-Ribose 1-phosphate (R01876, EC 2.4.2.2). Catalysed by pyrimidine-nucleoside phosphorylase: deoA (CXM95_01205).
* 2,5-Diamino-6-(5-phospho-D-ribosylamino)pyrimidin-4(3H)-one <=> 5-Amino-6-(5'-phosphoribosylamino)uracil. 2,5-Diamino-6-(5-phospho-D-ribosylamino)pyrimidin-4(3H)-one + H2O <=> 5-Amino-6-(5'-phosphoribosylamino)uracil + Ammonia (R03459, EC 3.5.4.26). Catalysed by diaminohydroxyphosphoribosylaminopyrimidine deaminase / 5-amino-6-(5-phosphoribosylamino)uracil reductase: ribD (CXM95_16965).
* 5-Amino-6-(5'-phosphoribosylamino)uracil <=> 5-Amino-6-(5'-phospho-D-ribitylamino)uracil. 5-Amino-6-(5'-phospho-D-ribitylamino)uracil + NADP+ <=> 5-Amino-6-(5'-phosphoribosylamino)uracil + NADPH + H+ (R03458, EC 1.1.1.193). Catalysed by diaminohydroxyphosphoribosylaminopyrimidine deaminase / 5-amino-6-(5-phosphoribosylamino)uracil reductase: ribD.
* meso-2,6-Diaminoheptanedioate <=> L-Lysine. meso-2,6-Diaminoheptanedioate <=> L-Lysine + CO2 (R00451, EC 4.1.1.20). Catalysed by diaminopimelate decarboxylase: lysA (CXM95_14855).
* D-Xylulose <=> D-Xylulose 5-phosphate. ATP + D-Xylulose <=> ADP + D-Xylulose 5-phosphate (R01639, EC 2.7.1.17). Catalysed by xylulokinase: xylB (CXM95_14590).
* 2,3,4,5-Tetrahydrodipicolinate <=> N-Succinyl-2-L-amino-6-oxoheptanedioate. Succinyl-CoA + 2,3,4,5-Tetrahydrodipicolinate + H2O <=> CoA + N-Succinyl-2-L-amino-6-oxoheptanedioate (R04365, EC 2.3.1.117). Catalysed by 2,3,4,5-tetrahydropyridine-2,6-dicarboxylate N-succinyltransferase: dapD (CXM95_14875).
* L-Aspartate 4-semialdehyde <=> L-Homoserine. L-Homoserine + NAD+ <=> L-Aspartate 4-semialdehyde + NADH + H+ (R01773, EC 1.1.1.3). Catalysed by homoserine dehydrogenase: CXM95_10545.
* L-Aspartate 4-semialdehyde <=> L-Homoserine. L-Homoserine + NADP+ <=> L-Aspartate 4-semialdehyde + NADPH + H+ (R01775, EC 1.1.1.3). Catalysed by homoserine dehydrogenase: CXM95_10545.
* L-Cystathionine <=> L-Homocysteine. L-Cystathionine + H2O <=> L-Homocysteine + Ammonia + Pyruvate (R01286, EC 4.4.1.13). Catalysed by cysteine-S-conjugate beta-lyase: CXM95_08070, CXM95_12090.
* Nicotinate D-ribonucleotide <=> Deamino-NAD+. ATP + Nicotinate D-ribonucleotide <=> Diphosphate + Deamino-NAD+ (R03005, EC 2.7.7.18). Catalysed by nicotinate-nucleotide adenylyltransferase: nadD (CXM95_10215).
* (Z)-But-2-ene-1,2,3-tricarboxylate <=> (2S,3R)-3-Hydroxybutane-1,2,3-tricarboxylate. (2S,3R)-3-Hydroxybutane-1,2,3-tricarboxylate <=> (Z)-But-2-ene-1,2,3-tricarboxylate + H2O (R04425, EC 4.2.1.99). Catalysed by aconitate hydratase A / 2-methylisocitrate dehydratase: acnA.
* D-Fructose 6-phosphate <=> D-Mannose 6-phosphate. D-Mannose 6-phosphate <=> D-Fructose 6-phosphate (R00772, EC 5.3.1.8). Catalysed by mannose-6-phosphate isomerase: manA (CXM95_02090).
* N-Acetyl-L-glutamate <=> N-Acetyl-L-glutamate 5-phosphate. ATP + N-Acetyl-L-glutamate <=> ADP + N-Acetyl-L-glutamate 5-phosphate (R02649, EC 2.7.2.8). Catalysed by acetylglutamate kinase: argB (CXM95_02055).
* (R)-4'-Phosphopantothenoyl-L-cysteine <=> Pantetheine 4'-phosphate. (R)-4'-Phosphopantothenoyl-L-cysteine <=> Pantetheine 4'-phosphate + CO2 (R03269, EC 4.1.1.36). Catalysed by phosphopantothenoylcysteine decarboxylase: coaC (CXM95_14175).
* Pantetheine 4'-phosphate <=> Dephospho-CoA. ATP + Pantetheine 4'-phosphate <=> Diphosphate + Dephospho-CoA (R03035, EC 2.7.7.3). Catalysed by pantetheine-phosphate adenylyltransferase: coaD (CXM95_09525).
* Phosphoenolpyruvate + D-Erythrose 4-phosphate <=> 2-Dehydro-3-deoxy-D-arabino-heptonate 7-phosphate. Phosphoenolpyruvate + D-Erythrose 4-phosphate + H2O <=> 2-Dehydro-3-deoxy-D-arabino-heptonate 7-phosphate + Orthophosphate (R01826, EC 2.5.1.54). Catalysed by 3-deoxy-7-phosphoheptulonate synthase: aroF (CXM95_08985).
* 2-Dehydro-3-deoxy-D-arabino-heptonate 7-phosphate <=> 3-Dehydroquinate. 2-Dehydro-3-deoxy-D-arabino-heptonate 7-phosphate <=> 3-Dehydroquinate + Orthophosphate (R03083, EC 4.2.3.4). Catalysed by 3-dehydroquinate synthase: aroB (CXM95_08990).
* 3-Dehydroquinate <=> 3-Dehydroshikimate. 3-Dehydroquinate <=> 3-Dehydroshikimate + H2O (R03084, EC 4.2.1.10). Catalysed by 3-dehydroquinate dehydratase I: aroD (CXM95_05185).
* Shikimate 3-phosphate <=> 5-O-(1-Carboxyvinyl)-3-phosphoshikimate. Phosphoenolpyruvate + Shikimate 3-phosphate <=> Orthophosphate + 5-O-(1-Carboxyvinyl)-3-phosphoshikimate (R03460, EC 2.5.1.19). Catalysed by 3-phosphoshikimate 1-carboxyvinyltransferase: aroA (CXM95_09005).
* Acetyl phosphate <=> Acetyl-CoA. Acetyl-CoA + Orthophosphate <=> CoA + Acetyl phosphate (R00230, EC 2.3.1.8). Catalysed by phosphate acetyltransferase: pta (CXM95_14230).
* D-Glucose 1-phosphate <=> UDP-glucose. UTP + D-Glucose 1-phosphate <=> Diphosphate + UDP-glucose (R00289, EC 2.7.7.9). Catalysed by UTP--glucose-1-phosphate uridylyltransferase: galU (CXM95_10740).
* (R)-5-Diphosphomevalonate <=> Isopentenyl diphosphate. ATP + (R)-5-Diphosphomevalonate <=> ADP + Orthophosphate + Isopentenyl diphosphate + CO2 (R01121, EC 4.1.1.33). Catalysed by diphosphomevalonate decarboxylase: mvaD (CXM95_15190).
